Pathway: alpha-Linolenic acid metabolism - Rhodococcus sp. H-CA8f
KEGG pathway rhoh00592
Organism: Rhodococcus sp. H-CA8f (Prokaryotes > Bacteria > Actinomycetota > Rhodococcus)
Derived from the reference map by orthology, which does not show that the pathway is active here.
Only part of this genome's gene assignments is listed here.
Class: Metabolism > Lipid metabolism

## Reactions
* OPC8-CoA => trans-2-Enoyl-OPC8-CoA. OPC8-CoA + FAD <=> trans-2-Enoyl-OPC8-CoA + FADH2 (R07888, EC 1.3.3.6). Catalysed by acyl-CoA oxidase: CPI83_20870.
* 3-Oxo-OPC8-CoA => OPC6-CoA. OPC6-CoA + Acetyl-CoA <=> CoA + 3-Oxo-OPC8-CoA (R07891, EC 2.3.1.16). Catalysed by acetyl-CoA acyltransferase: CPI83_02080, CPI83_02800, CPI83_04370, CPI83_04815, CPI83_04825, CPI83_15695, CPI83_22075, CPI83_24615, CPI83_24780, CPI83_28180.
* OPC6-CoA => trans-2-Enoyl-OPC6-CoA. OPC6-CoA + FAD <=> trans-2-Enoyl-OPC6-CoA + FADH2 (R07892, EC 1.3.3.6). Catalysed by acyl-CoA oxidase: CPI83_20870.
* 3-Oxo-OPC6-CoA => OPC4-CoA. OPC4-CoA + Acetyl-CoA <=> CoA + 3-Oxo-OPC6-CoA (R07895, EC 2.3.1.16). Catalysed by acetyl-CoA acyltransferase: CPI83_02080, CPI83_02800, CPI83_04370, CPI83_04815, CPI83_04825, CPI83_15695, CPI83_22075, CPI83_24615, CPI83_24780, CPI83_28180.
* OPC4-CoA => trans-2-Enoyl-OPC4-CoA. OPC4-CoA + FAD <=> trans-2-Enoyl-OPC4-CoA + FADH2 (R07896, EC 1.3.3.6). Catalysed by acyl-CoA oxidase: CPI83_20870.
* 3-Oxo-OPC4-CoA => (+)-7-Isojasmonic acid CoA. (+)-7-Isojasmonic acid CoA + Acetyl-CoA <=> CoA + 3-Oxo-OPC4-CoA (R07899, EC 2.3.1.16). Catalysed by acetyl-CoA acyltransferase: CPI83_02080, CPI83_02800, CPI83_04370, CPI83_04815, CPI83_04825, CPI83_15695, CPI83_22075, CPI83_24615, CPI83_24780, CPI83_28180.
